A KEGG organism pathway
Organism: Alkalihalobacillus sp. AL-G (Prokaryotes > Bacteria > Bacilli > Alkalihalobacillus)
The steps and any description are KEGG's general ones. This genome's genes are matched to them by orthology.
Only part of this genome's gene assignments is listed here. (part 5 of 5)

Further reactions:
* UDP-N-acetylmuramoyl-L-alanyl-D-glutamyl-6-carboxy-L-lysyl-D-alanyl-D-alanine <=> Undecaprenyl-diphospho-N-acetylmuramoyl-L-alanyl-D-glutamyl-meso-2,6-diaminopimeloyl-D-alanyl-D-alanine. UDP-N-acetylmuramoyl-L-alanyl-D-glutamyl-6-carboxy-L-lysyl-D-alanyl-D-alanine + di-trans,poly-cis-Undecaprenyl phosphate <=> UMP + Undecaprenyl-diphospho-N-acetylmuramoyl-L-alanyl-D-glutamyl-meso-2,6-diaminopimeloyl-D-alanyl-D-alanine (R05630, EC 2.7.8.13). Catalysed by phospho-N-acetylmuramoyl-pentapeptide-transferase: mraY (MOJ78_06325), mraY (MOJ78_09345).
* Sucrose <=> D-Glucose + D-Fructose. Sucrose + H2O <=> D-Fructose + D-Glucose (R00801, EC 3.2.1.10). Catalysed by oligo-1,6-glucosidase: MOJ78_19900.
* alpha,alpha'-Trehalose 6-phosphate <=> D-Glucose. H2O + alpha,alpha'-Trehalose 6-phosphate <=> D-Glucose + D-Glucose 6-phosphate (R00837, EC 3.2.1.93). Catalysed by trehalose-6-phosphate hydrolase: treC (MOJ78_10300).
* D-Glucuronolactone <=> D-Glucarate. D-Glucuronolactone + NAD+ + 2 H2O <=> D-Glucarate + NADH + H+ (R02957, EC 1.2.1.3). Catalysed by aldehyde dehydrogenase (NAD+): MOJ78_03930, MOJ78_04330.
* D-Glucarate <=> 5-Dehydro-4-deoxy-D-glucarate. D-Glucarate <=> 5-Dehydro-4-deoxy-D-glucarate + H2O (R02752, EC 4.2.1.40). Catalysed by glucarate dehydratase: gudD (MOJ78_01990).
* 5-Dehydro-4-deoxy-D-glucarate <=> 2,5-Dioxopentanoate. 5-Dehydro-4-deoxy-D-glucarate <=> 2,5-Dioxopentanoate + H2O + CO2 (R02279, EC 4.2.1.41). Catalysed by 5-dehydro-4-deoxyglucarate dehydratase: kdgD (MOJ78_01965).
* 2,5-Dioxopentanoate <=> 2-Oxoglutarate. 2,5-Dioxopentanoate + NAD+ + H2O <=> 2-Oxoglutarate + NADH + H+ (R11768, EC 1.2.1.-). Catalysed by alpha-ketoglutaric semialdehyde dehydrogenase: MOJ78_01970, MOJ78_02720.
* D-Glucarate <=> 2-Dehydro-3-deoxy-D-glucarate. D-Glucarate <=> 2-Dehydro-3-deoxy-D-glucarate + H2O (R08056, EC 4.2.1.40). Catalysed by glucarate dehydratase: gudD.
* L-Arabinose <=> L-Ribulose (R01761, EC 5.3.1.4). Catalysed by L-arabinose isomerase: araA (MOJ78_20530).
* Indole-3-acetaldehyde <=> Indole-3-acetate. Indole-3-acetaldehyde + NAD+ + H2O <=> Indole-3-acetate + NADH + H+ (R02678, EC 1.2.1.3). Catalysed by aldehyde dehydrogenase (NAD+): MOJ78_03930, MOJ78_04330.
* (Indol-3-yl)acetamide <=> Indole-3-acetate. (Indol-3-yl)acetamide + H2O <=> Indole-3-acetate + Ammonia (R03096, EC 3.5.1.4). Catalysed by amidase: MOJ78_18440, MOJ78_19930.
* Phenylacetyl-CoA <=> Phenylacetic acid. Phenylacetyl-CoA + H2O <=> Phenylacetic acid + CoA (R09840, EC 3.1.2.-). Catalysed by acyl-CoA thioesterase: MOJ78_05115.
* L-Formylkynurenine <=> Formylanthranilate. L-Formylkynurenine + H2O <=> Formylanthranilate + L-Alanine (R03936, EC 3.7.1.3). Catalysed by kynureninase: kynU.
* Formylanthranilate <=> Anthranilate. Formylanthranilate + H2O <=> Formate + Anthranilate (R00988, EC 3.5.1.9). Catalysed by arylformamidase: kynB.
* Anthranilate <=> L-Kynurenine. L-Kynurenine + H2O <=> Anthranilate + L-Alanine (R00987, EC 3.7.1.3). Catalysed by kynureninase: kynU.
* 3-Hydroxyanthranilate <=> Cinnavalininate. 2 3-Hydroxyanthranilate + 4 Oxygen <=> Cinnavalininate + 2 Superoxide + 2 Hydrogen peroxide + 2 H+ (R02670, EC 1.11.1.6). Catalysed by catalase: katA (MOJ78_17530).
* Nicotinate D-ribonucleoside <=> Nicotinate. Nicotinate D-ribonucleoside + Orthophosphate <=> Nicotinate + alpha-D-Ribose 1-phosphate + H+ (R02295, EC 2.4.2.1). Catalysed by purine-nucleoside phosphorylase: deoD.
* dGDP <=> dGTP. dGTP + Pyruvate <=> dGDP + Phosphoenolpyruvate (R01858, EC 2.7.1.40). Catalysed by pyruvate kinase: pyk.
* dCDP <=> dCMP. ATP + dCMP <=> ADP + dCDP (R01665, EC 2.7.4.25). Catalysed by CMP/dCMP kinase: cmk.
* 4-Methyl-2-oxopentanoate <=> L-Leucine. L-Leucine + H2O + NAD+ <=> 4-Methyl-2-oxopentanoate + Ammonia + NADH + H+ (R01088, EC 1.4.1.9). Catalysed by leucine dehydrogenase: bcd.
* L-Alanine <=> Pyruvate. L-Alanine + NAD+ + H2O <=> Pyruvate + Ammonia + NADH + H+ (R00396, EC 1.4.1.1). Catalysed by alanine dehydrogenase: ald (MOJ78_15270).
* L-Alanine <=> D-Alanine (R00401, EC 5.1.1.1). Catalysed by alanine racemase: alr (MOJ78_01615).
* 2,3-Dihydroxytoluene <=> 2-Hydroxy-6-keto-2,4-heptadienoate. 2,3-Dihydroxytoluene + Oxygen <=> 2-Hydroxy-6-keto-2,4-heptadienoate (R04089, EC 1.13.11.2). Catalysed by catechol 2,3-dioxygenase: MOJ78_18185.
* 4-Guanidinobutanamide <=> 4-Guanidinobutanoate. 4-Guanidinobutanamide + H2O <=> 4-Guanidinobutanoate + Ammonia (R03180, EC 3.5.1.4). Catalysed by amidase: MOJ78_18440, MOJ78_19930.
* D-Arginine <=> 5-Guanidino-2-oxopentanoate. D-Arginine + 2-Oxo acid <=> 5-Guanidino-2-oxopentanoate + D-Amino acid (R02924, EC 2.6.1.21). Catalysed by D-alanine transaminase: dat.
* Indole <=> L-Tryptophan. L-Serine + Indole <=> L-Tryptophan + H2O (R00674, EC 4.2.1.20). Catalysed by tryptophan synthase alpha chain: trpA; tryptophan synthase beta chain: trpB.
* Pyridoxamine phosphate <=> Pyridoxamine. ATP + Pyridoxamine <=> ADP + Pyridoxamine phosphate (R02493, EC 2.7.1.35). Catalysed by pyridoxine kinase: pdxK.
* D-Gluconic acid <=> 6-Phospho-D-gluconate. ATP + D-Gluconic acid <=> ADP + 6-Phospho-D-gluconate (R01737, EC 2.7.1.12). Catalysed by gluconokinase: gntK (MOJ78_04270).
* O-Phospho-L-serine <=> L-Cysteine. O-Phospho-L-serine + Hydrogen sulfide <=> L-Cysteine + Orthophosphate (R07274, EC 2.5.1.47). Catalysed by cysteine synthase: cysK.
* Thiamine <=> 5-(2-Hydroxyethyl)-4-methylthiazole + 4-Amino-5-hydroxymethyl-2-methylpyrimidine. Thiamine + H2O <=> 4-Amino-5-hydroxymethyl-2-methylpyrimidine + 5-(2-Hydroxyethyl)-4-methylthiazole + H+ (R02133, EC 3.5.99.2). Catalysed by thiaminase (transcriptional activator TenA): tenA (MOJ78_02935).
* 4-Amino-5-aminomethyl-2-methylpyrimidine <=> 4-Amino-5-hydroxymethyl-2-methylpyrimidine. 4-Amino-5-aminomethyl-2-methylpyrimidine + H2O <=> 4-Amino-5-hydroxymethyl-2-methylpyrimidine + Ammonia (R09993, EC 3.5.99.2). Catalysed by thiaminase (transcriptional activator TenA): tenA.
* Tryptamine <=> Indole-3-acetaldehyde. Tryptamine + H2O + Oxygen <=> Indole-3-acetaldehyde + Ammonia + Hydrogen peroxide (R02173, EC 1.4.3.4). Catalysed by monoamine oxidase: MOJ78_06630.
* Thymine <=> Thymidine. Thymidine + Orthophosphate <=> Thymine + 2-Deoxy-D-ribose 1-phosphate (R01570, EC 2.4.2.2). Catalysed by pyrimidine-nucleoside phosphorylase: MOJ78_12715.
* Thymidine <=> dTMP. ATP + Thymidine <=> ADP + dTMP (R01567, EC 2.7.1.21). Catalysed by thymidine kinase: MOJ78_19665.
* 3-Oxopimeloyl-CoA <=> Glutaryl-CoA. 3-Oxopimeloyl-CoA + CoA <=> Glutaryl-CoA + Acetyl-CoA (R05586, EC 2.3.1.16). Catalysed by acetyl-CoA acyltransferase: MOJ78_17245.
* Starch <=> Dextrin. Starch <=> Dextrin + Maltose (R02112, EC 3.2.1.133). Catalysed by cyclomaltodextrinase / maltogenic alpha-amylase / neopullulanase: MOJ78_08255.
* Cyclomaltodextrin <=> Maltodextrin. Cyclomaltodextrin + H2O <=> Maltodextrin (R03122, EC 3.2.1.54). Catalysed by cyclomaltodextrinase / maltogenic alpha-amylase / neopullulanase: MOJ78_08255.
* Maltodextrin <=> Maltose. Maltodextrin + H2O <=> Maltose (R11262, EC 3.2.1.133). Catalysed by cyclomaltodextrinase / maltogenic alpha-amylase / neopullulanase: MOJ78_08255.
* Tetrahydrobiopterin <=> 4a-Hydroxytetrahydrobiopterin. L-Phenylalanine + Tetrahydrobiopterin + Oxygen <=> L-Tyrosine + 4a-Hydroxytetrahydrobiopterin (R07211, EC 1.14.16.1). Catalysed by phenylalanine-4-hydroxylase: MOJ78_18175.
* 4a-Hydroxytetrahydrobiopterin <=> Dihydrobiopterin. 4a-Hydroxytetrahydrobiopterin <=> Dihydrobiopterin + H2O (R04734, EC 4.2.1.96). Catalysed by 4a-hydroxytetrahydrobiopterin dehydratase: MOJ78_08180.
* Tetrahydrobiopterin <=> 7,8-Dihydrobiopterin. Tetrahydrobiopterin + NADP+ <=> 7,8-Dihydrobiopterin + NADPH + H+ (R11765, EC 1.5.1.3). Catalysed by dihydrofolate reductase: MOJ78_10870.
* Tyramine <=> 4-Hydroxyphenylacetaldehyde. Tyramine + H2O + Oxygen <=> 4-Hydroxyphenylacetaldehyde + Ammonia + Hydrogen peroxide (R02382, EC 1.4.3.4). Catalysed by monoamine oxidase: MOJ78_06630.
* L-Ribulose 5-phosphate <=> L-Ribulose. ATP + L-Ribulose <=> ADP + L-Ribulose 5-phosphate (R02439, EC 2.7.1.16). Catalysed by L-ribulokinase: MOJ78_20535.
* S-(Hydroxymethyl)glutathione <=> S-Formylglutathione. S-(Hydroxymethyl)glutathione + NAD+ <=> S-Formylglutathione + NADH + H+ (R06983, EC 1.1.1.284). Catalysed by S-(hydroxymethyl)glutathione dehydrogenase / alcohol dehydrogenase: MOJ78_17505.
* Molybdoenzyme molybdenum cofactor <=> Guanylyl molybdenum cofactor. Molybdoenzyme molybdenum cofactor + GTP <=> Guanylyl molybdenum cofactor + Diphosphate (R11581, EC 2.7.7.77). Catalysed by molybdenum cofactor guanylyltransferase: MOJ78_13640.
* Dopamine <=> 3,4-Dihydroxyphenylacetaldehyde. Dopamine + H2O + Oxygen <=> 3,4-Dihydroxyphenylacetaldehyde + Ammonia + Hydrogen peroxide (R04300, EC 1.4.3.4). Catalysed by monoamine oxidase: MOJ78_06630.
* 3-Methoxytyramine <=> 3-Methoxy-4-hydroxyphenylacetaldehyde. 3-Methoxytyramine + H2O + Oxygen <=> 3-Methoxy-4-hydroxyphenylacetaldehyde + Hydrogen peroxide + Ammonia (R04890, EC 1.4.3.4). Catalysed by monoamine oxidase: MOJ78_06630.
* Streptomycin 6-phosphate <=> Streptomycin. ATP + Streptomycin <=> ADP + Streptomycin 6-phosphate (R02225, EC 2.7.1.72). Catalysed by streptomycin 6-kinase: MOJ78_02805.
* Propanoate <=> Propanoyl-CoA. ATP + Propanoate + CoA <=> AMP + Diphosphate + Propanoyl-CoA (R00925, EC 6.2.1.1). Catalysed by acetyl-CoA synthetase: acsA.
* D-Tagatose 6-phosphate <=> D-Tagatose 1,6-bisphosphate. D-Tagatose 6-phosphate + ATP <=> D-Tagatose 1,6-bisphosphate + ADP (R03236, EC 2.7.1.11). Catalysed by 6-phosphofructokinase 1: pfkA.
* D-Tagatose 6-phosphate <=> D-Tagatose 1,6-bisphosphate. CTP + D-Tagatose 6-phosphate <=> CDP + D-Tagatose 1,6-bisphosphate (R03237, EC 2.7.1.11). Catalysed by 6-phosphofructokinase 1: pfkA.
* D-Tagatose 6-phosphate <=> D-Tagatose 1,6-bisphosphate. UTP + D-Tagatose 6-phosphate <=> UDP + D-Tagatose 1,6-bisphosphate (R03238, EC 2.7.1.11). Catalysed by 6-phosphofructokinase 1: pfkA.
* D-Tagatose 6-phosphate <=> D-Tagatose 1,6-bisphosphate. ITP + D-Tagatose 6-phosphate <=> IDP + D-Tagatose 1,6-bisphosphate (R03239, EC 2.7.1.11). Catalysed by 6-phosphofructokinase 1: pfkA.
* 4-Aminobutyraldehyde <=> 4-Aminobutanoate. 4-Aminobutyraldehyde + NADP+ + H2O <=> 4-Aminobutanoate + NADPH + H+ (R01986, EC 1.2.1.3). Catalysed by aldehyde dehydrogenase (NAD+): MOJ78_03930, MOJ78_04330.
* 4-Aminobutyraldehyde <=> 4-Aminobutanoate. 4-Aminobutyraldehyde + NAD+ + H2O <=> 4-Aminobutanoate + NADH + H+ (R02549, EC 1.2.1.3). Catalysed by aldehyde dehydrogenase (NAD+): MOJ78_03930, MOJ78_04330.
* 5-Hydroxy-N-formylkynurenine <=> 5-Hydroxykynurenine. 5-Hydroxy-N-formylkynurenine + H2O <=> 5-Hydroxykynurenine + Formate (R04911, EC 3.5.1.9). Catalysed by arylformamidase: kynB.
* L-Noradrenaline <=> 3,4-Dihydroxymandelaldehyde. L-Noradrenaline + H2O + Oxygen <=> 3,4-Dihydroxymandelaldehyde + Ammonia + Hydrogen peroxide (R02532, EC 1.4.3.4). Catalysed by monoamine oxidase: MOJ78_06630.
* 3,4-Dihydroxymandelaldehyde <=> L-Adrenaline. L-Adrenaline + H2O + Oxygen <=> 3,4-Dihydroxymandelaldehyde + Methylamine + Hydrogen peroxide (R02919, EC 1.4.3.4). Catalysed by monoamine oxidase: MOJ78_06630.
* L-Metanephrine <=> 3-Methoxy-4-hydroxyphenylglycolaldehyde. L-Metanephrine + H2O + Oxygen <=> 3-Methoxy-4-hydroxyphenylglycolaldehyde + Hydrogen peroxide + Methylamine (R04894, EC 1.4.3.4). Catalysed by monoamine oxidase: MOJ78_06630.
* 3,4-Dihydroxymandelaldehyde <=> 3,4-Dihydroxyphenylethyleneglycol. 3,4-Dihydroxyphenylethyleneglycol + NAD+ <=> 3,4-Dihydroxymandelaldehyde + NADH + H+ (R04880, EC 1.1.1.1). Catalysed by S-(hydroxymethyl)glutathione dehydrogenase / alcohol dehydrogenase: MOJ78_17505.
* L-Normetanephrine <=> 3-Methoxy-4-hydroxyphenylglycolaldehyde. L-Normetanephrine + H2O + Oxygen <=> 3-Methoxy-4-hydroxyphenylglycolaldehyde + Ammonia + Hydrogen peroxide (R04893, EC 1.4.3.4). Catalysed by monoamine oxidase: MOJ78_06630.
* L-Glutamate 5-semialdehyde <=> L-Glutamate. L-Glutamate 5-semialdehyde + NAD+ + H2O <=> L-Glutamate + NADH + H+ (R00245, EC 1.2.1.88). Catalysed by 1-pyrroline-5-carboxylate dehydrogenase: pruA.
* D-Galactose <=> D-Tagatose (R13545, EC 5.3.1.4). Catalysed by L-arabinose isomerase: araA.
* UDP-L-arabinose <=> UDP-L-arabinofuranose (R09009, EC 5.4.99.9). Catalysed by UDP-galactopyranose mutase: glf.
* sn-Glycerol 3-phosphate <=> Glycerol. ATP + Glycerol <=> ADP + sn-Glycerol 3-phosphate (R00847, EC 2.7.1.30). Catalysed by glycerol kinase: glpK (MOJ78_03740).
* sn-Glycerol 3-phosphate <=> 1-Acyl-sn-glycerol 3-phosphate. Acyl phosphate + sn-Glycerol 3-phosphate <=> 1-Acyl-sn-glycerol 3-phosphate + Orthophosphate (R12241, EC 2.3.1.275). Catalysed by acyl phosphate:glycerol-3-phosphate acyltransferase: plsY (MOJ78_12400).
* 1,2-Diacyl-sn-glycerol <=> Phosphatidate. ATP + 1,2-Diacyl-sn-glycerol <=> ADP + Phosphatidate (R02240, EC 2.7.1.107). Catalysed by diacylglycerol kinase (ATP): MOJ78_02860.
* Diglucosyldiacylglycerol <=> Glycerophosphoglycoglycerolipid. Phosphatidylglycerol + Diglucosyldiacylglycerol <=> 1,2-Diacyl-sn-glycerol + Glycerophosphoglycoglycerolipid (R05081, EC 2.7.8.20). Catalysed by lipoteichoic acid synthase: MOJ78_01515.
* alpha-Kojibiosyldiacylglycerol <=> Glycerophosphoglycoglycerolipid. Phosphatidylglycerol + alpha-Kojibiosyldiacylglycerol <=> 1,2-Diacyl-sn-glycerol + Glycerophosphoglycoglycerolipid (R10849, EC 2.7.8.20). Catalysed by lipoteichoic acid synthase: MOJ78_01515.
* N-Acetyl-D-glucosamine 6-phosphate <=> D-Glucosamine 6-phosphate. N-Acetyl-D-glucosamine 6-phosphate + H2O <=> D-Glucosamine 6-phosphate + Acetate (R02059, EC 3.5.1.25). Catalysed by N-acetylglucosamine-6-phosphate deacetylase: nagA (MOJ78_17710).
* N-Acetyl-D-glucosamine 6-phosphate <=> N-Acetylmuramic acid 6-phosphate. (R)-Lactate + N-Acetyl-D-glucosamine 6-phosphate <=> N-Acetylmuramic acid 6-phosphate + H2O (R08555, EC 4.2.1.126). Catalysed by N-acetylmuramic acid 6-phosphate etherase: murQ (MOJ78_12905), murQ (MOJ78_17635).
* 4-Deoxy-L-threo-hex-4-enopyranuronate <=> 5-Dehydro-4-deoxy-D-glucuronate (R13196, EC 4.2.99.25). Catalysed by unsaturated pyranuronate lyase: MOJ78_20440.
* CDP-diacylglycerol <=> Phosphatidylglycerophosphate. CDP-diacylglycerol + sn-Glycerol 3-phosphate <=> CMP + Phosphatidylglycerophosphate (R01801, EC 2.7.8.5). Catalysed by CDP-diacylglycerol---glycerol-3-phosphate 3-phosphatidyltransferase: pgsA (MOJ78_10185).
* Cardiolipin <=> Phosphatidylglycerol. 2 Phosphatidylglycerol <=> Cardiolipin + Glycerol (R07390, EC 2.7.8.-). Catalysed by cardiolipin synthase A/B: cls (MOJ78_08580), cls (MOJ78_17345), cls (MOJ78_19760).
* D-Glucose 6-phosphate <=> D-Glucose. ATP + D-Glucose <=> ADP + D-Glucose 6-phosphate (R00299, EC 2.7.1.2). Catalysed by glucokinase: MOJ78_13600.
* D-Glucose 6-phosphate <=> D-Fructose 6-phosphate (R00771, EC 5.3.1.9). Catalysed by glucose-6-phosphate isomerase: MOJ78_16835.
* D-Ornithine <=> 5-Amino-2-oxopentanoic acid. D-Ornithine + 2-Oxo acid <=> 5-Amino-2-oxopentanoic acid + D-Amino acid (R02459, EC 2.6.1.21). Catalysed by D-alanine transaminase: dat.
* (R)-Malate <=> Pyruvate. (R)-Malate + NAD+ <=> Pyruvate + CO2 + NADH + H+ (R00215, EC 1.1.1.83). Catalysed by tartrate dehydrogenase/decarboxylase / D-malate dehydrogenase: MOJ78_02575.
* L-Asparagine <=> L-Aspartate. ATP + L-Aspartate + L-Glutamine + H2O <=> AMP + Diphosphate + L-Asparagine + L-Glutamate (R00578, EC 6.3.5.4). Catalysed by asparagine synthase (glutamine-hydrolysing): asnB (MOJ78_08235), asnB (MOJ78_16865), asnB (MOJ78_18735).
* ITP <=> IDP. ITP + H2O <=> IDP + Orthophosphate (R00719, EC 3.6.1.73). Catalysed by inosine/xanthosine triphosphatase: MOJ78_15505.
* ITP <=> IDP. ATP + IDP <=> ADP + ITP (R00722, EC 2.7.4.6). Catalysed by nucleoside-diphosphate kinase: ndk.
* Ethanol <=> Acetaldehyde. Ethanol + NAD+ <=> Acetaldehyde + NADH + H+ (R00754, EC 1.1.1.1). Catalysed by S-(hydroxymethyl)glutathione dehydrogenase / alcohol dehydrogenase: MOJ78_17505.
* D-Ribose <=> D-Ribose 5-phosphate. ATP + D-Ribose <=> ADP + D-Ribose 5-phosphate (R01051, EC 2.7.1.15). Catalysed by ribokinase: rbsK (MOJ78_02680).
* Butanoylphosphate <=> Butanoyl-CoA. Butanoyl-CoA + Orthophosphate <=> CoA + Butanoylphosphate (R01174, EC 2.3.1.19). Catalysed by phosphate butyryltransferase: yqiS (MOJ78_13135).
* Acyl-[acyl-carrier protein] <=> trans-2,3-Dehydroacyl-[acyl-carrier protein]. Acyl-[acyl-carrier protein] + NADP+ <=> trans-2,3-Dehydroacyl-[acyl-carrier protein] + NADPH + H+ (R01404, EC 1.3.1.10). Catalysed by enoyl-[acyl-carrier protein] reductase I: fabI.
* Butanoylphosphate <=> Butanoic acid. ATP + Butanoic acid <=> ADP + Butanoylphosphate (R01688, EC 2.7.2.7). Catalysed by butyrate kinase: buk (MOJ78_13125).
* Imidazole-4-acetaldehyde <=> Imidazole-4-acetate. Imidazole-4-acetaldehyde + NAD+ + H2O <=> Imidazole-4-acetate + NADH + H+ (R04065, EC 1.2.1.3). Catalysed by aldehyde dehydrogenase (NAD+): MOJ78_03930, MOJ78_04330.
* N-Methylhistamine <=> Methylimidazole acetaldehyde. N-Methylhistamine + H2O + Oxygen <=> Methylimidazole acetaldehyde + Ammonia + Hydrogen peroxide (R04674, EC 1.4.3.4). Catalysed by monoamine oxidase: MOJ78_06630.
* Nicotinamide-beta-riboside <=> Nicotinamide. Nicotinamide-beta-riboside + Orthophosphate <=> Nicotinamide + alpha-D-Ribose 1-phosphate (R02294, EC 2.4.2.1). Catalysed by purine-nucleoside phosphorylase: deoD.
* Deoxyuridine <=> dUMP. ATP + Deoxyuridine <=> ADP + dUMP (R02099, EC 2.7.1.21). Catalysed by thymidine kinase: MOJ78_19665.
* Deoxyuridine <=> Uracil. Deoxyuridine + Orthophosphate <=> Uracil + 2-Deoxy-D-ribose 1-phosphate (R02484, EC 2.4.2.2, 2.4.2.1). Catalysed by pyrimidine-nucleoside phosphorylase: MOJ78_12715; purine-nucleoside phosphorylase: deoD.
* (R)-S-Lactoylglutathione <=> Methylglyoxal. (R)-S-Lactoylglutathione <=> Glutathione + Methylglyoxal (R02530, EC 4.4.1.5). Catalysed by lactoylglutathione lyase: MOJ78_07230.
* beta-D-Fructose 6-phosphate <=> alpha-D-Glucose 6-phosphate. alpha-D-Glucose 6-phosphate <=> beta-D-Fructose 6-phosphate (R02740, EC 5.3.1.9). Catalysed by glucose-6-phosphate isomerase: MOJ78_16835.
* 2-Deoxy-D-ribose 1-phosphate <=> 2-Deoxy-D-ribose 5-phosphate (R02749, EC 5.4.2.7). Catalysed by phosphopentomutase: deoB.
* 2-Deoxy-D-ribose 5-phosphate <=> D-Glyceraldehyde 3-phosphate. 2-Deoxy-D-ribose 5-phosphate <=> D-Glyceraldehyde 3-phosphate + Acetaldehyde (R01066, EC 4.1.2.4). Catalysed by deoxyribose-phosphate aldolase: deoC (MOJ78_13995).
* 2-Deoxy-D-ribose 5-phosphate <=> Deoxyribose. 2-Deoxy-D-ribose 5-phosphate + ADP <=> Deoxyribose + ATP (R02750, EC 2.7.1.15). Catalysed by ribokinase: rbsK.
* 3-Oxoacyl-[acyl-carrier protein] <=> (3R)-3-Hydroxyacyl-[acyl-carrier protein]. (3R)-3-Hydroxyacyl-[acyl-carrier protein] + NADP+ <=> 3-Oxoacyl-[acyl-carrier protein] + NADPH + H+ (R02767, EC 1.1.1.100). Catalysed by 3-oxoacyl-[acyl-carrier protein] reductase: MOJ78_10165.
* (3R)-3-Hydroxyacyl-[acyl-carrier protein] <=> trans-2,3-Dehydroacyl-[acyl-carrier protein]. (3R)-3-Hydroxyacyl-[acyl-carrier protein] <=> trans-2,3-Dehydroacyl-[acyl-carrier protein] + H2O (R10208, EC 4.2.1.59). Catalysed by 3-hydroxyacyl-[acyl-carrier-protein] dehydratase: fabZ.
* UDP-N-acetylmuramoyl-L-alanine <=> UDP-N-acetylmuramoyl-L-alanyl-D-glutamate. ATP + UDP-N-acetylmuramoyl-L-alanine + D-Glutamate <=> ADP + Orthophosphate + UDP-N-acetylmuramoyl-L-alanyl-D-glutamate (R02783, EC 6.3.2.9). Catalysed by UDP-N-acetylmuramoylalanine--D-glutamate ligase: murD (MOJ78_09350).
* UDPMurNAc(oyl-L-Ala-D-gamma-Glu-L-Lys-D-Ala-D-Ala) <=> MurAc(oyl-L-Ala-D-gamma-Glu-L-Lys-D-Ala-D-Ala)-diphospho-undecaprenol. UDPMurNAc(oyl-L-Ala-D-gamma-Glu-L-Lys-D-Ala-D-Ala) + di-trans,poly-cis-Undecaprenyl phosphate <=> UMP + MurAc(oyl-L-Ala-D-gamma-Glu-L-Lys-D-Ala-D-Ala)-diphospho-undecaprenol (R05629, EC 2.7.8.13). Catalysed by phospho-N-acetylmuramoyl-pentapeptide-transferase: mraY.
* 5-Hydroxyindoleacetaldehyde <=> Serotonin. Serotonin + H2O + Oxygen <=> 5-Hydroxyindoleacetaldehyde + Ammonia + Hydrogen peroxide (R02908, EC 1.4.3.4). Catalysed by monoamine oxidase: MOJ78_06630.
* UDP-N-acetylmuramoyl-L-alanine <=> UDP-N-acetylmuramate. ATP + UDP-N-acetylmuramate + L-Alanine <=> ADP + Orthophosphate + UDP-N-acetylmuramoyl-L-alanine (R03193, EC 6.3.2.8). Catalysed by UDP-N-acetylmuramate--alanine ligase: murC (MOJ78_15455).
* 4-Trimethylammoniobutanal <=> 4-Trimethylammoniobutanoate. 4-Trimethylammoniobutanal + NAD+ + H2O <=> 4-Trimethylammoniobutanoate + NADH + H+ (R03283, EC 1.2.1.3). Catalysed by aldehyde dehydrogenase (NAD+): MOJ78_03930, MOJ78_04330.
* 3-Hydroxyphenylacetate <=> 3,4-Dihydroxyphenylacetate. 3-Hydroxyphenylacetate + Oxygen + NADH + H+ <=> 3,4-Dihydroxyphenylacetate + NAD+ + H2O (R03299, EC 1.14.14.9). Catalysed by 4-hydroxyphenylacetate 3-monooxygenase: hpaB.
* Carbamate <=> Carbamoyl phosphate. ATP + Carbamate <=> ADP + Carbamoyl phosphate (R01395, EC 6.3.5.5). Catalysed by carbamoyl-phosphate synthase large subunit: carB.
* Hydrogen selenide <=> Selenophosphoric acid. ATP + Hydrogen selenide + H2O <=> AMP + Selenophosphoric acid + Orthophosphate (R03595, EC 2.7.9.3). Catalysed by selenide, water dikinase: selD (MOJ78_10465).
* Selenophosphoric acid <=> L-Selenocysteinyl-tRNA(Sec). L-Seryl-tRNA(Sec) + Selenophosphoric acid <=> L-Selenocysteinyl-tRNA(Sec) + Orthophosphate (R08219, EC 2.9.1.1). Catalysed by L-seryl-tRNA(Ser) seleniumtransferase: selA (MOJ78_10470).
* Aminoacetone <=> Methylglyoxal. Aminoacetone + H2O + Oxygen <=> Methylglyoxal + Ammonia + Hydrogen peroxide (R02529, EC 1.4.3.4). Catalysed by monoamine oxidase: MOJ78_06630.
* Phylloquinone <=> Phylloquinol. Phylloquinone + NADH + H+ <=> Phylloquinol + NAD+ (R03816, EC 1.6.5.2). Catalysed by NAD(P)H dehydrogenase (quinone): wrbA.
* Glutaminyl-tRNA <=> L-Glutamyl-tRNA(Gln). Glutaminyl-tRNA + L-Glutamate + Orthophosphate + ADP <=> L-Glutamyl-tRNA(Gln) + L-Glutamine + ATP + H2O (R03905, EC 6.3.5.7). Catalysed by aspartyl-tRNA(Asn)/glutamyl-tRNA(Gln) amidotransferase subunit A: gatA (MOJ78_02210); aspartyl-tRNA(Asn)/glutamyl-tRNA(Gln) amidotransferase subunit B: gatB (MOJ78_02215); aspartyl-tRNA(Asn)/glutamyl-tRNA(Gln) amidotransferase subunit C: gatC (MOJ78_02205).
* L-Glutamyl-tRNA(Gln) <=> L-Glutamate. ATP + L-Glutamate + tRNA(Gln) <=> AMP + Diphosphate + L-Glutamyl-tRNA(Gln) (R03651, EC 6.1.1.24). Catalysed by nondiscriminating glutamyl-tRNA synthetase: gltX.
* 5-Hydroxyindoleacetaldehyde <=> 5-Hydroxyindoleacetate. 5-Hydroxyindoleacetaldehyde + NAD+ + H2O <=> 5-Hydroxyindoleacetate + H+ + NADH (R04903, EC 1.2.1.3). Catalysed by aldehyde dehydrogenase (NAD+): MOJ78_03930, MOJ78_04330.
* 5-Hydroxykynurenamine <=> 4,6-Dihydroxyquinoline. 5-Hydroxykynurenamine + H2O + Oxygen <=> 4,6-Dihydroxyquinoline + Ammonia + Hydrogen peroxide + H2O (R04908, EC 1.4.3.4). Catalysed by monoamine oxidase: MOJ78_06630.
* L-Selenomethionine <=> Methaneselenol. L-Selenomethionine + H2O <=> Methaneselenol + Ammonia + 2-Oxobutanoate (R04770, EC 4.4.1.11). Catalysed by methionine-gamma-lyase: megL.
* L-Selenomethionine <=> Selenomethionyl-tRNA(Met). ATP + L-Selenomethionine + tRNA(Met) <=> AMP + Diphosphate + Selenomethionyl-tRNA(Met) (R04773, EC 6.1.1.10). Catalysed by methionyl-tRNA synthetase: metG (MOJ78_00340).
* trans-3-Chloroacrylic acid <=> trans-3-Chloroallyl aldehyde. trans-3-Chloroallyl aldehyde + H2O <=> trans-3-Chloroacrylic acid + 2 H+ (R05237, EC 1.2.1.3). Catalysed by aldehyde dehydrogenase (NAD+): MOJ78_03930, MOJ78_04330.
* trans-3-Chloroallyl aldehyde <=> trans-3-Chloro-2-propene-1-ol. trans-3-Chloro-2-propene-1-ol + NAD+ <=> trans-3-Chloroallyl aldehyde + NADH + H+ (R05233, EC 1.1.1.1). Catalysed by S-(hydroxymethyl)glutathione dehydrogenase / alcohol dehydrogenase: MOJ78_17505.
* cis-3-Chloroacrylic acid <=> cis-3-Chloroallyl aldehyde. cis-3-Chloroallyl aldehyde + H2O <=> cis-3-Chloroacrylic acid + 2 H+ (R05238, EC 1.2.1.3). Catalysed by aldehyde dehydrogenase (NAD+): MOJ78_03930, MOJ78_04330.
* cis-3-Chloroallyl aldehyde <=> cis-3-Chloro-2-propene-1-ol. cis-3-Chloro-2-propene-1-ol + NAD+ <=> cis-3-Chloroallyl aldehyde + NADH + H+ (R05234, EC 1.1.1.1). Catalysed by S-(hydroxymethyl)glutathione dehydrogenase / alcohol dehydrogenase: MOJ78_17505.
* Chloroacetic acid <=> Chloroacetaldehyde. Chloroacetaldehyde + NAD+ + H2O <=> Chloroacetic acid + NADH + H+ (R05286, EC 1.2.1.3). Catalysed by aldehyde dehydrogenase (NAD+): MOJ78_03930, MOJ78_04330.
* 4-Chlorocatechol <=> 5-Chloro-2-hydroxymuconic semialdehyde. 4-Chlorocatechol + Oxygen <=> 5-Chloro-2-hydroxymuconic semialdehyde (R05406, EC 1.13.11.2). Catalysed by catechol 2,3-dioxygenase: MOJ78_18185.
* D-Galactarate <=> 5-Dehydro-4-deoxy-D-glucarate. D-Galactarate <=> 5-Dehydro-4-deoxy-D-glucarate + H2O (R05608, EC 4.2.1.42). Catalysed by galactarate dehydratase: garD (MOJ78_02000).
* L-Allothreonine <=> Glycine. L-Allothreonine <=> Glycine + Acetaldehyde (R06171, EC 4.1.2.48). Catalysed by threonine aldolase: ltaE.
* (R,R)-Tartaric acid <=> 2-Hydroxy-3-oxosuccinate. (R,R)-Tartaric acid + NAD+ <=> 2-Hydroxy-3-oxosuccinate + NADH + H+ (R06180, EC 1.1.1.93). Catalysed by tartrate dehydrogenase/decarboxylase / D-malate dehydrogenase: MOJ78_02575.
* (R)-Lipoate <=> Lipoyl-AMP. ATP + (R)-Lipoate <=> Diphosphate + Lipoyl-AMP (R07770, EC 6.3.1.20). Catalysed by lipoate---protein ligase: MOJ78_04280.
* (S)-2-Aminobutanoate <=> 2-Oxobutanoate. (S)-2-Aminobutanoate + 2-Oxoglutarate <=> 2-Oxobutanoate + L-Glutamate (R10991, EC 2.6.1.42). Catalysed by branched-chain amino acid aminotransferase: ilvE.
* (R)-Lipoate <=> Enzyme N6-(lipoyl)lysine. ATP + (R)-Lipoate + [Lipoyl-carrier protein]-L-lysine <=> Protein N6-(lipoyl)lysine + AMP + Diphosphate (R11143, EC 6.3.1.20). Catalysed by lipoate---protein ligase: MOJ78_04280.
* Isomaltose <=> D-Glucose. Isomaltose + H2O <=> alpha-D-Glucose + D-Glucose (R01718, EC 3.2.1.10). Catalysed by oligo-1,6-glucosidase: MOJ78_19900.
* Acyl-[acyl-carrier protein] <=> Acyl phosphate. Acyl-[acyl-carrier protein] + Orthophosphate <=> Acyl phosphate + Acyl-carrier protein (R12240, EC 2.3.1.274). Catalysed by phosphate acyltransferase: plsX (MOJ78_09645).
* (R)-Lipoate <=> Lipoylprotein. ATP + (R)-Lipoate + Glycine cleavage system H <=> Lipoylprotein + AMP + Diphosphate (R12433, EC 6.3.1.20). Catalysed by lipoate---protein ligase: MOJ78_04280.
* Dihydrolipoate <=> Dihydrolipoyl-AMP. ATP + Dihydrolipoate <=> Dihydrolipoyl-AMP + Diphosphate (R12434). Catalysed by lipoate---protein ligase: MOJ78_04280.
* Acyl-[acyl-carrier protein] + Malonyl-[acyl-carrier protein] <=> 3-Oxoacyl-[acyl-carrier protein] + CO2 + Acyl-carrier protein (R02768, EC 2.3.1.179). Catalysed by 3-oxoacyl-[acyl-carrier-protein] synthase II: fabF.

Other genes on the map:
* atpB (MOJ78_19580): F-type H+-transporting ATPase subunit a [K02108]
* atpF (MOJ78_19570): F-type H+-transporting ATPase subunit b [K02109]
* atpE (MOJ78_19575): F-type H+-transporting ATPase subunit c [K02110]
* atpA (MOJ78_19560): F-type H+/Na+-transporting ATPase subunit alpha [K02111; EC 7.1.2.2, 7.2.2.1]
* atpG (MOJ78_19555): F-type H+-transporting ATPase subunit gamma [K02115]
* ctaD (MOJ78_09155): cytochrome c oxidase subunit I [K02274; EC 7.1.1.9]
* coxB (MOJ78_09150): cytochrome c oxidase subunit II [K02275; EC 7.1.1.9]
* nagB (MOJ78_12935): glucosamine-6-phosphate deaminase [K02564; EC 3.5.99.6]
* MOJ78_15400: penicillin-binding protein [K03693]
* MOJ78_12135: PBP1A family penicillin-binding protein [K05366; EC 2.4.99.28, 3.4.16.4]
* MOJ78_10400: M15 family metallopeptidase [K07260; EC 3.4.17.14]
* MOJ78_11885: M15 family metallopeptidase [K07260; EC 3.4.17.14]
* MOJ78_08230: pyridoxal phosphate-dependent aminotransferase [K08969; EC 2.6.1.117]
* MOJ78_03680: penicillin-binding protein [K18770; EC 2.4.99.28, 3.4.16.4]

The pathway described above: Metabolic pathways - Alkalihalobacillus sp. AL-G
KEGG pathway alkg01100

Modules complete in this genome:
* Valine/isoleucine biosynthesis, pyruvate => valine / 2-oxobutanoate => isoleucine (M00019)
* Cysteine biosynthesis, serine => cysteine (M00021)
* Shikimate pathway, phosphoenolpyruvate + erythrose-4P => chorismate (M00022)
* Tryptophan biosynthesis, chorismate => tryptophan (M00023)
* Riboflavin biosynthesis, plants and bacteria, GTP => riboflavin/FMN/FAD (M00125)
* Histidine biosynthesis, PRPP => histidine (M00026)
* De novo purine biosynthesis, PRPP + glutamine => IMP (M00048)
* Adenine ribonucleotide biosynthesis, IMP => ADP,ATP (M00049)
* Formaldehyde assimilation, ribulose monophosphate pathway (M00345)
* Histidine degradation, histidine => N-formiminoglutamate => glutamate (M00045)
* Citrate cycle, first carbon oxidation, oxaloacetate => 2-oxoglutarate (M00010)
* Citrate cycle, second carbon oxidation, 2-oxoglutarate => oxaloacetate (M00011)
* Glyoxylate cycle (M00012)
* Glycolysis, core module involving three-carbon compounds (M00002)
* Gluconeogenesis, oxaloacetate => fructose-6P (M00003)
* Glycolysis (Embden-Meyerhof pathway), glucose => pyruvate (M00001)
* Pantothenate biosynthesis, valine/L-aspartate => pantothenate (M00119)
* Lysine biosynthesis, acetyl-DAP pathway, aspartate => lysine (M00525)
* Pentose phosphate pathway, non-oxidative phase, fructose-6P => ribose-5P (M00007)
* Proline biosynthesis, glutamate => proline (M00015)
* Coenzyme A biosynthesis, pantothenate => CoA (M00120)
* C5 isoprenoid biosynthesis, non-mevalonate pathway (M00096)
* Cytochrome c oxidase, prokaryotes (M00155)
* UDP-Glc biosynthesis, Glc => UDP-Glc (M00549)
* Glycine cleavage system (M00621)
* Cytochrome aa3-600 menaquinol oxidase (M00416)
* UDP-Gal biosynthesis, Gal => UDP-Gal (M00554)
* Isoleucine biosynthesis, threonine => 2-oxobutanoate => isoleucine (M00570)
* F-type ATPase, prokaryotes and chloroplasts (M00157)
* Phosphate acetyltransferase-acetate kinase pathway, acetyl-CoA => acetate (M00579)
* Pentose phosphate pathway, archaea, fructose-6P => ribose-5P (M00580)
* Leucine biosynthesis, 2-oxoisovalerate => 2-oxoisocaproate (M00432)
* Fatty acid biosynthesis, elongation (M00083)
* Pyruvate oxidation, pyruvate => acetyl-CoA (M00307)
* Phosphatidylethanolamine (PE) biosynthesis, PA => PS => PE (M00093)
* Arginine biosynthesis, ornithine => arginine (M00844)
* Lipoic acid biosynthesis, animals and bacteria, octanoyl-ACP => dihydrolipoyl-H => dihydrolipoyl-E2 (M00883)
* Molybdenum cofactor biosynthesis, GTP => molybdenum cofactor (M00880)
* Proline metabolism (M00972)
* UDP-GlcNAc biosynthesis, prokaryotes, Fru-6P => UDP-GlcNAc (M00909)
* Pyridoxal phosphate biosynthesis, R5P + glyceraldehyde-3P + glutamine => pyridoxal-P (M00916)
* UDP-MurNAc biosynthesis, Fru-6P => UDP-MurNAc (M00995)
* PreQ1 biosynthesis, GTP => 7-Aminomethyl-7-deazaguanine (M00988)
* UDP-GlcA/GalA biosynthesis, UDP-Glc => UDP-GlcA => UDP-GalA (M00999)
* UDP-ManNAcA biosynthesis, UDP-GlcNAc => UDP-ManNAcA (M01014)
* UDP-Galf biosynthesis, UDP-Glc => UDP-Galf (M01004)
* Methylcitrate cycle (M00982)

Related pathways:
* Glycolysis / Gluconeogenesis; Citrate cycle (TCA cycle); Pentose phosphate pathway; Pentose and glucuronate interconversions; Fructose and mannose metabolism; Galactose metabolism; Ascorbate and aldarate metabolism; Fatty acid biosynthesis; Fatty acid degradation; Ubiquinone and other terpenoid-quinone biosynthesis; Oxidative phosphorylation; Arginine biosynthesis; Purine metabolism; Pyrimidine metabolism; Alanine, aspartate and glutamate metabolism; Glycine, serine and threonine metabolism; Monobactam biosynthesis; Cysteine and methionine metabolism; Valine, leucine and isoleucine degradation; Valine, leucine and isoleucine biosynthesis; Lysine biosynthesis; Lysine degradation; Arginine and proline metabolism; Carbapenem biosynthesis; Histidine metabolism; Tyrosine metabolism; Phenylalanine metabolism; Benzoate degradation; Tryptophan metabolism; Phenylalanine, tyrosine and tryptophan biosynthesis; Novobiocin biosynthesis; beta-Alanine metabolism; Taurine and hypotaurine metabolism; Selenocompound metabolism; Cyanoamino acid metabolism; D-Amino acid metabolism; Glutathione metabolism; Starch and sucrose metabolism; Amino sugar and nucleotide sugar metabolism; Streptomycin biosynthesis; Polyketide sugar unit biosynthesis; Acarbose and validamycin biosynthesis; Lipopolysaccharide biosynthesis; O-Antigen nucleotide sugar biosynthesis; O-Antigen repeat unit biosynthesis; Exopolysaccharide biosynthesis; Peptidoglycan biosynthesis; Teichoic acid biosynthesis; Glycerolipid metabolism; Inositol phosphate metabolism; Glycerophospholipid metabolism; alpha-Linolenic acid metabolism; Pyruvate metabolism; Xylene degradation; Chloroalkane and chloroalkene degradation; Naphthalene degradation; Aminobenzoate degradation; Glyoxylate and dicarboxylate metabolism; Propanoate metabolism; Styrene degradation; Butanoate metabolism; C5-Branched dibasic acid metabolism; One carbon pool by folate; Methane metabolism; Carbon fixation by Calvin cycle; Other carbon fixation pathways; Thiamine metabolism; Riboflavin metabolism; Vitamin B6 metabolism; Nicotinate and nicotinamide metabolism; Pantothenate and CoA biosynthesis; Biotin metabolism; Lipoic acid metabolism; Folate biosynthesis; Porphyrin metabolism; Terpenoid backbone biosynthesis; Carotenoid biosynthesis; Pinene, camphor and geraniol degradation; Nitrogen metabolism; Sulfur metabolism; Degradation of flavonoids; Biosynthesis of various other secondary metabolites; Biosynthesis of various plant secondary metabolites
